Vitamin B6 metabolism in Gardnerella vaginalis 1500E
Subsystem of 698957.3 (emmamglass/Gardnerella_Pangenome), a genome-scale metabolic model of Gardnerella vaginalis 1500E. It holds 4 reactions and 4 genes.
The model file names no subsystems; reactions are grouped by the subsystem or pathway that their identifiers have in BiGG, VMH, KEGG or MetaCyc, so a group may be only a fragment of its pathway.
Gene identifiers with a prefix, such as gva:HMPREF0424_0214, appear to be sequence matches in KEGG and can belong to other species.

1. PYRIDOXINE-4-DEHYDROGENASE-RXN, EC 1.1.1.65
   Pyridoxol + NADP <=> Pyridoxal + NADPH + H+  (cytosol)
   Genes: gva:HMPREF0424_0214

2. ATP:pyridoxal 5'-phosphotransferase, EC 2.7.1.35
   ATP + Pyridoxal <=> ADP + Pyridoxal phosphate + H+  (cytosol)

3. R07456
   Pyridoxal phosphate + L-Glutamate => L-Glutamine + Glyceraldehyde3-phosphate + D-Ribulose5-phosphate  (cytosol)
   Genes: gva:HMPREF0424_1060 or gva:HMPREF0424_1059

4. O-Phospho-4-hydroxy-L-threonine phospho-lyase (adding water), EC 4.2.3.1
   4-(Phosphonooxy)-threonine + H2O => 4-Hydroxy-L-threonine + Phosphate  (cytosol)
   Genes: gva:HMPREF0424_1019

Genes: gva:HMPREF0424_0214, gva:HMPREF0424_1019, gva:HMPREF0424_1060, gva:HMPREF0424_1059